One subsystem of Clostridium tetani E88 SEED model (ModelSEED/ProjectNotebooks), a genome-scale metabolic model of Clostridium tetani E88: 4 reactions and 3 genes.

reaction | equation | compartment | EC | gene rule | PMID
ATP:L-glutamate 5-phosphotransferase | ATP + L-Glutamate + H+ ⇌ ADP + L-Glutamyl 5-phosphate | cytosol | 2.7.2.11 | peg.912 | -
L-Glutamate-5-semialdehyde:NADP+ 5-oxidoreductase (phosphorylationg) | NADPH + L-Glutamyl 5-phosphate → NADP + Phosphate + L-Glutamate5-semialdehyde | cytosol | 1.2.1.41 | peg.911 | -
L-Proline:NAD+ 5-oxidoreductase | NAD + L-Proline ⇌ NADH + H+ + 1-Pyrroline-5-carboxylate | cytosol | 1.5.1.2 | peg.2182 | -
L-Proline:NADP+ 5-oxidoreductase | NADP + L-Proline ⇌ NADPH + H+ + 1-Pyrroline-5-carboxylate | cytosol | 1.5.1.2 | peg.2182 | -

Subsystem: Proline Synthesis